Imatm1 (ssbio/Alveolar-Macrophage): Bile acid biosynthesis
Organism: Homo sapiens
55 reactions and 58 genes.

- 5beta-cholestan-3alpha,7alpha,12alpha-triol + H+ + NADPH + O2 -> 5beta-cholestane-3alpha,7alpha,12alpha,26-tetrol + H2O + NADP+ in the cytosol. MAR01604 (EC 1.14.13.15), encoded by CYP27A1. PMID 1591235, 271969, 4026854, 7077149.
- 5beta-cholestane-3alpha,7alpha,12alpha,26-tetrol + NAD+ -> 3alpha,7alpha,12alpha-trihydroxy-5beta-cholestan-26-al + H+ + NADH in the cytosol. MAR01608 (EC 1.14.13.15), encoded by CYP27A1. PMID 1591235, 6338006.
- 3alpha,7alpha,12alpha-trihydroxy-5beta-cholestan-26-al + H2O + NAD+ -> 3alpha,7alpha,12alpha-trihydroxy-5beta-cholestanate + 2 H+ + NADH in the cytosol. 3alpha,7alpha,12alpha-Trihydroxy-5beta-cholestan-26-al:NAD+ 26-oxidoreductase (EC 1.14.13.15), encoded by CYP27A1. PMID 1591235, 5723340, 5914340.
- H2O + NADP+ + 3alpha,7alpha,12alpha-trihydroxy-5beta-cholestan-27-al <-> 3alpha,7alpha,12alpha-trihydroxy-5beta-cholestanate + 2 H+ + NADPH in the cytosol. MAR03210, no gene assigned. PMID 9210654, 9660774.
- 3alpha,7alpha,12alpha-trihydroxy-5beta-cholestanate + 2 H+ + NADH <-> H2O + NAD+ + 3alpha,7alpha,12alpha-trihydroxy-5beta-cholestan-27-al in the cytosol. Aldehyde Dehydrogenase (NAD+) (EC 1.2.1.3), encoded by ALDH3A1 or ALDH9A1. PMID 1591235.
- 5beta-cholestane-3alpha,7alpha,12alpha,27,27-pentaol <-> H2O + 3alpha,7alpha,12alpha-trihydroxy-5beta-cholestan-27-al in the cytosol. MAR03774, no gene assigned. PMID 9210654, 9660774.
- 3alpha,7alpha,12alpha-trihydroxy-5beta-cholestan-26-al + H+ + NADH <-> 5beta-cholestane-3alpha,7alpha,12alpha,27-tetraol + NAD+ in the cytosol. MAR01803 (EC 1.14.13.15), encoded by CYP27A1. PMID 9660774.
- 5beta-cholestane-3alpha,7alpha,12alpha,27-tetraol + H+ + NADPH + O2 -> 5beta-cholestane-3alpha,7alpha,12alpha,27,27-pentaol + H2O + NADP+ in the cytosol. MAR01804 (EC 1.14.13.-), encoded by CYP2E1 or CYP27A1. PMID 9210654, 9660774.
- 5beta-cholestane-3alpha,7alpha,12alpha,26-tetrol + H+ + NADPH + O2 -> 5beta-cholestane-3alpha,7alpha,12alpha,27,27-pentaol + H2O + NADP+ in the cytosol. MAR03766, no gene assigned. PMID 9210654, 9660774.
- 5beta-cholestan-3alpha,7alpha,12alpha-triol + H+ + NADPH + O2 -> 5beta-cholestane-3alpha,7alpha,12alpha,26-tetrol + H2O + NADP+ in the mitochondria. MAR01605 (EC 1.14.13.15), encoded by CYP27A1. PMID 1708392, 2019602, 9660774.
- 5beta-cholestane-3alpha,7alpha,12alpha,26-tetrol + NAD+ -> 3alpha,7alpha,12alpha-trihydroxy-5beta-cholestan-26-al + H+ + NADH in the mitochondria. MAR01609 (EC 1.14.13.15), encoded by CYP27A1.
- 3alpha,7alpha,12alpha-trihydroxy-5beta-cholestan-26-al + NADH + O2 -> 3alpha,7alpha,12alpha-trihydroxy-5beta-cholestanate + H2O + NAD+ in the mitochondria. MAR01613 (EC 1.14.13.15), encoded by CYP27A1.
- 3alpha,7alpha,12alpha-trihydroxy-5beta-cholestan-27-al + H2O + NADP+ <-> 3alpha,7alpha,12alpha-trihydroxy-5beta-cholestanate + 2 H+ + NADPH in the mitochondria. MAR03214, encoded by CYP27A1. PMID 9210654, 9660774.
- 3alpha,7alpha,12alpha-trihydroxy-5beta-cholestanate + 2 H+ + NADH -> 3alpha,7alpha,12alpha-trihydroxy-5beta-cholestan-27-al + H2O + NAD+ in the mitochondria. Aldehyde Dehydrogenase (NAD+) (EC 1.2.1.3), encoded by ALDH2 or ALDH1B1 or ALDH7A1. PMID 1591235.
- 3alpha,7alpha,12alpha-trihydroxy-5beta-cholestan-27-al + H+ + NADH <-> 5beta-cholestane-3alpha,7alpha,12alpha,27-tetraol + NAD+ in the mitochondria. MAR01806 (EC 1.14.13.15), encoded by CYP27A1. PMID 9660774.
- 5beta-cholestan-3alpha,7alpha,12alpha-triol + H+ + NADPH + O2 <-> 5beta-cholestane-3alpha,7alpha,12alpha,27-tetraol + H2O + NADP+ in the mitochondria. MAR01802 (EC 1.14.13.-), encoded by CYP2E1 or CYP27A1. PMID 9660774, 9210654.
- 5beta-cholestane-3alpha,7alpha,12alpha,27-tetraol + H+ + NADPH + O2 -> 5beta-cholestane-3alpha,7alpha,12alpha,27,27-pentaol + H2O + NADP+ in the mitochondria. MAR01805 (EC 1.14.13.-), encoded by CYP2E1 or CYP27A1. PMID 9210654, 9660774.
- 3alpha,7alpha,12alpha-trihydroxy-5beta-cholestan-27-al + H2O <-> 5beta-cholestane-3alpha,7alpha,12alpha,27,27-pentaol in the mitochondria. MAR01807 (EC 1.14.13.15), encoded by CYP27A1. PMID 9210654, 9660774.
- 5beta-cholestane-3alpha,7alpha,12alpha,26-tetrol + NAD+ <-> 3alpha,7alpha,12alpha-trihydroxy-5beta-cholestan-27-al + H+ + NADH in the mitochondria. MAR03209 (EC 1.14.13.67), encoded by CYP27A1. PMID 9660774.
- 3alpha,7alpha,12alpha-trihydroxy-5beta-cholestan-26-al + NADPH + O2 -> 3alpha,7alpha,12alpha-trihydroxy-5beta-cholestanate + H2O + NADP+ in the mitochondria. MAR01614 (EC 1.14.13.15), encoded by CYP27A1. PMID 1708392, 9660774.
- 5beta-cholestane-3alpha,7alpha,12alpha,26-tetrol + NADP+ -> 3alpha,7alpha,12alpha-trihydroxy-5beta-cholestan-26-al + H+ + NADPH in the mitochondria. MAR01610 (EC 1.14.13.15), encoded by CYP27A1. PMID 1708392, 9660774.
- 5beta-cholestane-3alpha,7alpha,12alpha,26-tetrol + H+ + NADPH + O2 -> 5beta-cholestane-3alpha,7alpha,12alpha,27,27-pentaol + H2O + NADP+ in the mitochondria. MAR03768, encoded by CYP27A1. PMID 9210654, 9660774.
- 3alpha,7alpha,12alpha-trihydroxy-5beta-cholest-24-enoyl-CoA + H2O -> (24R,25R)3alpha,7alpha,12alpha,24-tetrahydroxy-5beta-cholestanoyl-CoA in the peroxisome. (24R,25R)-3alpha,7alpha,12alpha,24-tetrahydroxy-5beta-cholestanoyl-CoA hydro-lyase [(24E)-3alpha,7alpha,12alpha-trihydroxy-5beta-cholest-24-enoyl-CoA-forming] (EC 4.2.1.107), encoded by ACAA1 and EHHADH and HSD17B4. PMID 8902629, 10709654.
- (24R,25R)3alpha,7alpha,12alpha,24-tetrahydroxy-5beta-cholestanoyl-CoA + NAD+ -> 3alpha,7alpha,12alpha-trihydroxy-5beta-24-oxocholestanoyl-CoA + H+ + NADH in the peroxisome. (24R,25R)-3alpha,7alpha,12alpha,24-tetrahydroxy-5beta-cholestanoyl-CoA:NAD+ oxidoreductase (EC 1.1.1.35, 1.1.1.211), encoded by ACAA1 and EHHADH and HSD17B4. PMID 11330072, 10709654.
- ATP [cytosol] + choloyl-CoA [cytosol] + H2O [cytosol] -> ADP [cytosol] + choloyl-CoA [peroxisome] + H+ [cytosol] + Pi [cytosol]. MAR01659, encoded by IDH3G or PDZD4 or ABCD1 or SLC6A8 or PNCK or SRPK3 or BCAP31. PMID 18619829, 6469982.
- choloyl-CoA + H2O -> cholate + CoA + H+ in the peroxisome. choloyl-CoA hydrolase (EC 3.1.2.27), encoded by ACOT8. PMID 11454857, 10944470, 10817395, 11673457.
- 7alpha-hydroxycholest-4-en-3-one + H+ + NADPH -> 7alpha-hydroxy-5beta-cholestan-3-one + NADP+ in the cytosol. 7alpha-Hydroxy-5beta-cholestan-3-one:NADP+ delta4-oxidoreductase (EC 1.3.1.3, 1.3.99.6), encoded by AKR1D1. PMID 7508385.
- 7alpha-hydroxy-5beta-cholestan-3-one + H+ + NADPH -> 5beta-cholestane-3alpha,7alpha-diol + NADP+ in the cytosol. 3alpha,7alpha-Dihydroxy-5beta-cholestane:NADP+ oxidoreductase (B-specific) (EC 1.1.1.213, 1.1.1.50), encoded by AKR1C2 or AKR1C1 or AKR1C3 or AKR1C4. PMID 1554355, 1591235, 3459552.
- 5beta-cholestane-3alpha,7alpha-diol + H+ + NADPH + O2 -> 5beta-cholestane-3alpha,7alpha,26-triol + H2O + NADP+ in the cytosol. MAR01681 (EC 1.14.13.15), encoded by CYP27A1. PMID 1708392, 2019602, 9660774.
- 3alpha,7alpha-dihydroxy-5beta-cholestan-26-al + H+ + NADH <-> 5beta-cholestane-3alpha,7alpha,26-triol + NAD+ in the cytosol. MAR01684 (EC 1.1.1.1), encoded by ADHFE1 or ADH6 or ADH1A or ADH7 or ADH1B or ADH5 or ADH4 or ADH1C. PMID 5487878, 6338006, 6379302.
- 5beta-cholestane-3alpha,7alpha-diol + H+ + NADPH + O2 -> 5beta-cholestane-3alpha,7alpha,26-triol + H2O + NADP+ in the mitochondria. MAR01682 (EC 1.14.13.15), encoded by CYP27A1. PMID 1708392, 2019602, 9660774.
- 5beta-cholestane-3alpha,7alpha,26-triol + NADP+ -> 3alpha,7alpha-dihydroxy-5beta-cholestan-26-al + H+ + NADPH in the mitochondria. MAR01685 (EC 1.14.13.15), encoded by CYP27A1. PMID 1708392, 9660774.
- 3alpha,7alpha-dihydroxy-5beta-cholestan-26-al + NADPH + O2 -> 3alpha,7alpha-dihydroxy-5beta-cholestanate + H2O + NADP+ in the mitochondria. MAR01693 (EC 1.14.13.15), encoded by CYP27A1. PMID 1708392, 9660774.
- 3alpha,7alpha-dihydroxy-5beta-cholestan-26-al + H2O + NADP+ <-> 3alpha,7alpha-dihydroxy-5beta-cholestanate + 2 H+ + NADPH in the mitochondria. MAR02891 (EC 1.14.13.67), encoded by CYP27A1. PMID 9660774.
- 5beta-cholestane-3alpha,7alpha,26-triol + NAD+ <-> 3alpha,7alpha-dihydroxy-5beta-cholestan-26-al + H+ + NADH in the mitochondria. MAR02885 (EC 1.5.3.11), encoded by CYP27A1. PMID 9660774.
- 5beta-cholestane-3alpha,7alpha,26-triol + H+ + NADPH + O2 -> 3alpha,7alpha-dihydroxy-5beta-cholestan-26-al + 2 H2O + NADP+ in the mitochondria. 5-Beta-Cytochrome P450, Family 27, Subfamily A, Polypeptide 1 (EC 1.14.13.15), encoded by CYP27A1.
- 5beta-cholestane-3alpha,7alpha-diol + H+ + NADPH + O2 -> 5beta-cholestane-3alpha,7alpha,27-triol + H2O + NADP+ in the mitochondria. MAR01687 (EC 1.14.15.15), encoded by CYP27A1. PMID 11454857.
- 5beta-cholestane-3alpha,7alpha,27-triol + NAD+ -> 3alpha,7alpha-dihydroxy-5beta-cholestan-27-al + H+ + NADH in the mitochondria. MAR01689 (EC 1.14.15.15), encoded by CYP27A1. PMID 9660774.
- 3alpha,7alpha-dihydroxy-5beta-cholestan-27-al + H2O + NADP+ -> 3alpha,7alpha-dihydroxy-5beta-cholestanate + 2 H+ + NADPH in the mitochondria. MAR01691 (EC 1.14.13.15), encoded by CYP27A1. PMID 9660774.
- 3alpha,7alpha-dihydroxy-5beta-cholestan-26-al + H2O + NAD+ <-> 3alpha,7alpha-dihydroxy-5beta-cholestanate + 2 H+ + NADH in the cytosol. 3alpha,7alpha-Dihydroxy-5beta-cholestan-26-al:NAD+ oxidoreductase (EC 1.2.1.3), encoded by ALDH3A2 or ALDH2 or ALDH1B1 or ALDH9A1 or ALDH7A1. PMID 11182138, 8155713, 9538213.
- 3alpha,7alpha-dihydroxy-5beta-cholestan-26-al + H2O + NADP+ <-> 3alpha,7alpha-dihydroxy-5beta-cholestanate + 2 H+ + NADPH in the cytosol. MAR02889 (EC 5.3.3.8), no gene assigned. PMID 9660774.
- cholesterol + H+ + NADPH + O2 -> 27-hydroxycholesterol + H2O + NADP+ in the mitochondria. cholesterol,NADPH:oxygen oxidoreductase (5alpha,6alpha-epoxidizing) (EC 1.14.13.15), encoded by CYP27A1. PMID 1708392.
- 27-hydroxycholesterol + H+ + NADPH + O2 -> cholest-5-ene-3beta,7alpha,27-triol + H2O + NADP+ in the cytosol. cholest-5-ene-3beta,26-diol,[NADPH---hemoprotein reductase]:oxygen oxidoreductase (7alpha-hydroxylating) (EC 1.14.13.100), encoded by CYP7B1. PMID 10588945.
- cholesterol + H+ + NADPH + O2 -> 26-hydroxycholesterol + H2O + NADP+ in the cytosol. cholesterol 26-hydroxylase (EC 1.14.99.38), encoded by CH25H. PMID 9852097.
- 26-hydroxycholesterol + H+ + NADPH + O2 -> cholest-5-ene-3beta,7alpha,27-triol + H2O + NADP+ in the cytosol. cholest-5-ene-3beta,26-diol,[NADPH---hemoprotein reductase]:oxygen oxidoreductase (7alpha-hydroxylating) (EC 1.14.13.-), encoded by CYP2E1 or CYP27A1. PMID 11181760, 11067870, 11454857.
- 26-hydroxycholesterol + NAD+ -> 7alpha-hydroxycholest-4-en-3-one + H+ + NADH in the endoplasmic reticulum. MAR01787, no gene assigned.
- 25-hydroxycholesterol + NADP+ <-> 7alpha-hydroxycholest-4-en-3-one + H+ + NADPH in the endoplasmic reticulum. Cholest-5-Ene-3Beta, 7Alpha-Diol:NAD+ 3-Oxidoreductase Bile Acid Biosynthesis (EC 1.1.1.181), encoded by HSD3B7. PMID 12679481.
- 5beta-cholestan-3alpha,7alpha,12alpha-triol + H+ + NADPH + O2 -> 5beta-cholestane-3alpha,7alpha,12alpha,25-tetrol + H2O + NADP+ in the endoplasmic reticulum. MAR01810 (EC 1.14.13.67), encoded by CYP3A4. PMID 11454857, 9931427, 10706592.
- 5beta-cholestane-3alpha,7alpha,12alpha,25-tetrol + H+ + NADPH + O2 -> 5beta-cholestane-3alpha,7alpha,12alpha,24s,25-pentol + H2O + NADP+ in the endoplasmic reticulum. MAR01811 (EC 1.14.13.15), encoded by CYP27A1. PMID 11454857.
- 3alpha,7alpha,12alpha,25-tetrahydroxy-5beta-cholestane-24-one + H+ + NADPH <-> 5beta-cholestane-3alpha,7alpha,12alpha,24s,25-pentol + NADP+ in the endoplasmic reticulum. MAR01813 (EC 1.1.1.-), encoded by HSD17B14 or HSD3B7 or DHRS2 or HTATIP2 or RDH10 or MDH1B or RDH12 or CBR4 or CTBP1 or RDH13 or BDH2 or HSD11B1L or SDR9C7 or SDR16C5 or HSD11B2 or SDR42E2 or SDR42E1 or WWOX or AKR1C1 or ADH5 or AKR1B10 or HSD17B11 or AKR1C4 or HSD17B8 or AKR1B15 or RDH14. PMID 9931427, 10706592.
- 3alpha,12alpha-dihydroxy-5beta-cholanate + glycine + H+ <-> glycodeoxycholate + H2O in the cytosol. Glycodeoxycholate amidohydrolase (EC 3.5.1.24), no gene assigned.
- 5beta-cholestane-3alpha,7alpha-diol + 2 NADP+ <-> 2 H+ + 2 NADPH + 7alpha-hydroxycholest-4-en-3-one in the mitochondria. 3Alpha-Hydroxysteroid 3-Dehydrogenase (Si-Specific) (EC 1.1.1.50), no gene assigned. PMID 11454857.
- 26-hydroxycholesterol + NAD+ <-> H+ + NADH + 7alpha-hydroxycholest-4-en-3-one in the mitochondria. MAR03259 (EC 3.5.1.14), no gene assigned.
- 3alpha,7alpha-dihydroxy-5beta-cholest-24-enoyl-CoA + H2O -> (24R,25R)3alpha,7alpha,24-trihydroxy-5beta-cholestanoyl-CoA in the peroxisome. (24R,25R)-3alpha,7alpha,24-trihydroxy-5beta-cholestanoyl-CoA hydro-lyase [(24E)-3alpha,7alpha-Dihydroxy-5beta-cholest-24-enoyl-CoA-forming] (EC 4.2.1.107), encoded by EHHADH or HSD17B4. PMID 8902629, 19357427.
- (24R,25R)3alpha,7alpha,24-trihydroxy-5beta-cholestanoyl-CoA + 2 H+ + 2 NADPH + O2 -> 3alpha,7alpha-dihydroxy-5beta-cholest-24-enoyl-CoA + 3 H2O + 2 NADP+ in the peroxisome. Hydroxysteroid (17-Beta) Dehydrogenase 4, encoded by HSD17B4.